One subsystem of 553174.6 (emmamglass/ProbioticsAndWomensHealth), a genome-scale metabolic model of Prevotella melaninogenica ATCC 25845: 18 reactions and 18 genes.
The model file names no subsystems; reactions are grouped by the subsystem or pathway that their identifiers have in BiGG, VMH, KEGG or MetaCyc, so a group may be only a fragment of its pathway.
Identifiers like bvs:BARVI_07710 are KEGG genes, often of other species, which seem to stand in for this genome's matching genes.

- UDP-glucose <-> UDP-galactose in the cytosol. 4-epimerase (EC 5.1.3.2), encoded by bvs:BARVI_07710 or pmz:HMPREF0659_A6741 or pmz:HMPREF0659_A5896.
- Stachyose + H2O <-> Manninotriose + D-Fructose in the cytosol. Stachyose Fructohydrolase (EC 3.2.1.26), encoded by bhan:CGC63_02540 or tit:Thit_2108.
- H2O + Sucrose <-> D-Fructose + ALPHA-D-GLUCOSE in the cytosol. Sucrose Alpha-Glucohydrolase (EC 3.2.1.10, 3.2.1.20, 3.2.1.26), encoded by bhan:CGC63_02540 or pmz:HMPREF0659_A6410 or arb:A9P82_00655 or tit:Thit_2108.
- Melitose + H2O <-> Melibiose + D-Fructose in the cytosol. Raffinose Fructohydrolase (EC 3.2.1.26), encoded by bhan:CGC63_02540 or tit:Thit_2108.
- H2O + Melibiose <-> alpha-D-Galactose + ALPHA-D-GLUCOSE in the cytosol. Melibiose Galactohydrolase (EC 3.2.1.22), encoded by bvs:BARVI_10620 or pmz:HMPREF0659_A6322 or bsca:BBSC_1866.
- H2O + Melitose <-> Sucrose + alpha-D-Galactose in the cytosol. R06070 (EC 3.2.1.-, 3.2.1.22), encoded by bvs:BARVI_10620 or pmz:HMPREF0659_A6322 or bsca:BBSC_1866.
- H2O + Stachyose <-> Melitose + alpha-D-Galactose in the cytosol. R03634 (EC 3.2.1.22), encoded by bvs:BARVI_10620 or pmz:HMPREF0659_A6322 or bsca:BBSC_1866.
- beta-Lactose + H2O <-> beta D-Galactose + ALPHA-D-GLUCOSE in the cytosol. Lactose galactohydrolase (EC 3.2.1.108), encoded by pmz:HMPREF0659_A7262 or alus:STSP2_02529 or pmz:HMPREF0659_A7183 or pmz:HMPREF0659_A6062 or lrs:PX52LOC_03356 or pmz:HMPREF0659_A6982.
- H2O + Manninotriose <-> Galactose + Melibiose in the cytosol. Manninotriose Galactohydrolase (EC 3.2.1.22), encoded by bvs:BARVI_10620 or pmz:HMPREF0659_A6322 or bsca:BBSC_1866.
- Galactosylglycerol + H2O <-> Glycerol + Galactose in the cytosol. Galactosylglycerol Galactohydrolase (EC 3.2.1.22), encoded by bvs:BARVI_10620 or pmz:HMPREF0659_A6322 or bsca:BBSC_1866.
- Melibiitol + H2O <-> Sorbitol + Galactose in the cytosol. Melibiitol Galactohydrolase (EC 3.2.1.22), encoded by bvs:BARVI_10620 or pmz:HMPREF0659_A6322 or bsca:BBSC_1866.
- Epimelibiose + H2O <-> D-Mannose + Galactose in the cytosol. Epimelibiose Galactohydrolase (EC 3.2.1.22), encoded by bvs:BARVI_10620 or pmz:HMPREF0659_A6322 or bsca:BBSC_1866.
- Galactinol + H2O <-> L-Inositol + Galactose in the cytosol. 3-O-Alpha-D-Galactosyl-1D-Myo-Inositol Galactohydrolase (EC 3.2.1.22), encoded by bvs:BARVI_10620 or pmz:HMPREF0659_A6322 or bsca:BBSC_1866.
- ATP + Galactose <-> D-Galactose 1-phosphate + ADP + H+ in the cytosol. ATP:D-galactose 1-phosphotransferase (EC 2.7.1.6), encoded by pmz:HMPREF0659_A6474.
- D-Tagatose 6-phosphate + CTP <-> D-Tagatose 1,6-biphosphate + H+ + CDP in the cytosol. CTP:D-Tagatose 6-phosphate 1-phosphotransferase (EC 2.7.1.11), encoded by pmz:HMPREF0659_A6485.
- ITP + D-Tagatose 6-phosphate <-> IDP + H+ + D-Tagatose 1,6-biphosphate in the cytosol. ITP:D-Tagatose 6-phosphate 1-phosphotransferase (EC 2.7.1.11), encoded by pmz:HMPREF0659_A6485.
- UTP + D-Tagatose 6-phosphate <-> UDP + H+ + D-Tagatose 1,6-biphosphate in the cytosol. UTP:D-Tagatose 6-phosphate 1-phosphotransferase (EC 2.7.1.11), encoded by pmz:HMPREF0659_A6485.
- ATP + D-Tagatose 6-phosphate <-> ADP + H+ + D-Tagatose 1,6-biphosphate in the cytosol. ATP:D-tagatose-6-phosphate 1-phosphotransferase (EC 2.7.1.11, 2.7.1.144, 2.7.1.56), encoded by pmz:HMPREF0659_A6485.

Subsystem: Galactose metabolism